One subsystem of 1262875.0 (lanl/friendlyNets), a genome-scale metabolic model of Eggerthella sp. CAG:209: 6 reactions and 5 genes.
The model file names no subsystems; reactions are grouped by the subsystem or pathway that their identifiers have in BiGG, VMH, KEGG or MetaCyc, so a group may be only a fragment of its pathway.

1. ATP:pyridoxal 5'-phosphotransferase, EC 2.7.1.35
   Pyridoxal + ATP -> Pyridoxal phosphate + ADP + H+  (cytosol)
   Genes: CDB34457.1

2. O-Phospho-4-hydroxy-L-threonine phospho-lyase (adding water), EC 4.2.3.1
   4-(Phosphonooxy)-threonine + H2O -> 4-Hydroxy-L-threonine + Phosphate  (cytosol)
   Genes: CDB32783.1

3. ATP:pyridoxine 5'-phosphotransferase, EC 2.7.1.-, 2.7.1.35
   Pyridoxol + ATP -> Pyridoxine phosphate + ADP + H+  (cytosol)
   Genes: CDB34457.1

4. ATP:pyridoxal 5'-phosphotransferase, EC 2.7.1.35
   PM + ATP -> Pyridoxamine phosphate + ADP + H+  (cytosol)
   Genes: CDB34457.1

5. Pyridoxal 5-phosphate synthase
   L-Glutamine + Glyceraldehyde3-phosphate + D-Ribulose5-phosphate -> 3 H2O + Phosphate + Pyridoxal phosphate + L-Glutamate + H+  (cytosol)
   Genes: CDB32773.1 or CDB32772.1

6. O-Phospho-4-hydroxy-L-threonine:2-oxoglutarate aminotransferase, EC 2.6.1.52
   2-Oxoglutarate + 4-(Phosphonooxy)-threonine <-> 2-Oxo-3-hydroxy-4-phosphobutanoate + L-Glutamate  (cytosol)
   Genes: CDB33884.1

Subsystem: Vitamin B6 metabolism